One subsystem of EMBL GEMs Chryseobacterium antarcticum LMG 24720, a genome-scale metabolic model of Chryseobacterium antarcticum LMG 24720: 5 reactions and 4 genes.
The model file names no subsystems; reactions are grouped by the subsystem or pathway that their identifiers have in BiGG, VMH, KEGG or MetaCyc, so a group may be only a fragment of its pathway.

1. Glutaminase, EC 6.3.5.5
   L-Glutamine + H2O → L-Glutamate + Ammonium  (periplasm)
   Genes: WP_034716539.1 or WP_034719744.1

2. Glutamine synthetase, EC 6.3.1.2
   ATP + L-Glutamate + Ammonium → ADP + L-Glutamine + H+ + Phosphate  (cytosol)
   Genes: WP_034717980.1

3. Glutaminase, EC 6.3.5.5
   L-Glutamine + H2O → L-Glutamate + Ammonium  (cytosol)
   Genes: WP_034716539.1

4. Glutamate dehydrogenase  NAD, EC 1.4.1.4
   L-Glutamate + H2O + NAD+ → 2-Oxoglutarate + H+ + NADH + Ammonium  (cytosol)
   Genes: WP_034717940.1

5. Glutamate dehydrogenase (NADP), EC 1.4.1.4
   L-Glutamate + H2O + NADP+ ⇌ 2-Oxoglutarate + H+ + NADPH + Ammonium  (cytosol)
   Genes: WP_034717940.1

Subsystem: Glutamate metabolism